Riboflavin metabolism in Nocardia nova SH22a
Subsystem of KBase model GCF_000523235.1, a genome-scale metabolic model of Nocardia nova SH22a. It holds 9 reactions and 10 genes.
The model file names no subsystems; reactions are grouped by the subsystem or pathway that their identifiers have in BiGG, VMH, KEGG or MetaCyc, so a group may be only a fragment of its pathway.

1. D-ribulose 5-phosphate formate-lyase (L-3,4-dihydroxybutan-2-one 4-phosphate-forming) (rxn05040_c0), EC 4.1.99.12
   D-Ribulose5-phosphate → Formate + H+ + 3-4-dihydroxy-2-butanone4-phosphate  (cytosol)
   Genes: NONO_RS29035 and NONO_RS22215

2. 5-amino-6-(D-ribitylamino)uracil butanedionetransferase (rxn03080_c0), EC 2.5.1.78
   4--1-D-Ribitylamino-5-aminouracil + 3-4-dihydroxy-2-butanone4-phosphate ⇌ 2 H2O + Phosphate + H+ + 6-7-Dimethyl-8--1-D-ribityllumazine  (cytosol)
   Genes: NONO_RS10760 and NONO_RS22210

3. 6,7-Dimethyl-8-(1-D-ribityl)lumazine:6,7-dimethyl-8-(1-D-ribityl)lumazine 2,3-butanediyltransferase (rxn00048_c0), EC 2.5.1.9
   H+ + 2 6-7-Dimethyl-8--1-D-ribityllumazine → Riboflavin + 4--1-D-Ribitylamino-5-aminouracil  (cytosol)
   Genes: NONO_RS22220

4. ATP:riboflavin 5'-phosphotransferase (rxn00392_c0), EC 2.7.1.26
   ATP + Riboflavin ⇌ ADP + FMN + H+  (cytosol)
   Genes: NONO_RS27040

5. ATP:FMN adenylyltransferase (rxn00122_c0), EC 2.7.7.2
   ATP + FMN → PPi + FAD  (cytosol)
   Genes: NONO_RS27040

6. GTP 7,8-8,9-dihydrolase (diphosphate-forming) (rxn00300_c0), EC 3.5.4.25
   3 H2O + GTP → PPi + Formate + 3 H+ + 2,5-Diamino-6-(5'-phosphoribosylamino)-4-pyrimidineone  (cytosol)
   Genes: NONO_RS29035 and NONO_RS22215

7. 2,5-Diamino-6-hydroxy-4-(5-phosphoribosylamino)-pyrimidine 2-aminohydrolase (rxn02475_c0), EC 3.5.4.26
   H2O + H+ + 2,5-Diamino-6-(5'-phosphoribosylamino)-4-pyrimidineone → NH3 + 5-Amino-6--5-phosphoribosylaminouracil  (cytosol)
   Genes: (NONO_RS25920 and NONO_RS16430) or (NONO_RS00185 and NONO_RS35510)

8. 5-amino-6-(5-phosphoribitylamino)uracil:NADP+ 1'-oxidoreductase (rxn02474_c0), EC 1.1.1.193
   NADP + 5-Amino-6--5-phosphoribitylaminouracil ⇌ NADPH + H+ + 5-Amino-6--5-phosphoribosylaminouracil  (cytosol)
   Genes: NONO_RS25920 and NONO_RS16430

9. pyrimidine phosphatase (rxn05039_c0), EC 3.1.3.-, 3.1.3.104
   H2O + 5-Amino-6--5-phosphoribitylaminouracil → Phosphate + 4--1-D-Ribitylamino-5-aminouracil  (cytosol)